One subsystem of v4.1.2 (JBiaggi/GECKO), a genome-scale metabolic model of Yarrowia lipolytica: 42 reactions and 18 genes.

1. acetyl-CoA C-acetyltransferase, EC 2.3.1.9
   0.907568 prot_Q6CFB6 + 2 acetyl-CoA => acetoacetyl-CoA + coenzyme A  (cytoplasm)
   Genes: YALI0B08536g

2. acetyl-CoA C-acetyltransferase, EC 2.3.1.9
   4.09805 prot_Q6L8K7 + 2 acetyl-CoA => acetoacetyl-CoA + coenzyme A  (cytoplasm)
   Genes: YALI0E11099g

3. acetyl-CoA C-acetyltransferase, EC 2.3.1.9
   0.907568 prot_Q6CFB6 [cytoplasm] + 2 acetyl-CoA [mitochondrion] => acetoacetyl-CoA [mitochondrion] + coenzyme A [mitochondrion]
   Genes: YALI0B08536g

4. acetyl-CoA C-acetyltransferase, EC 2.3.1.9
   4.09805 prot_Q6L8K7 [cytoplasm] + 2 acetyl-CoA [mitochondrion] => acetoacetyl-CoA [mitochondrion] + coenzyme A [mitochondrion]
   Genes: YALI0E11099g

5. aldehyde dehydrogenase (acetylaldehyde, NAD), EC 1.2.1.5
   0.0616875 prot_Q6CD79 [cytoplasm] + acetaldehyde [mitochondrion] + H2O [mitochondrion] + NAD [mitochondrion] => acetate [mitochondrion] + 2 H+ [mitochondrion] + NADH [mitochondrion]
   Genes: YALI0C03025g
   Evidence: PMID 15256563
   Note: Reaction included due to orthology with S. cerevisiae gene, added by getModelFromHomology

6. aldehyde dehydrogenase (acetylaldehyde, NAD), EC 1.2.1.5
   0.0615799 prot_Q6C9V7 [cytoplasm] + acetaldehyde [mitochondrion] + H2O [mitochondrion] + NAD [mitochondrion] => acetate [mitochondrion] + 2 H+ [mitochondrion] + NADH [mitochondrion]
   Genes: YALI0D07942g
   Evidence: PMID 15256563
   Note: Reaction included due to orthology with S. cerevisiae gene, added by getModelFromHomology

7. aldehyde dehydrogenase (acetylaldehyde, NAD), EC 1.2.1.5
   0.0654201 prot_Q6C7J6 [cytoplasm] + acetaldehyde [mitochondrion] + H2O [mitochondrion] + NAD [mitochondrion] => acetate [mitochondrion] + 2 H+ [mitochondrion] + NADH [mitochondrion]
   Genes: YALI0E00264g
   Evidence: PMID 15256563
   Note: Reaction included due to orthology with S. cerevisiae gene, added by getModelFromHomology

8. aldehyde dehydrogenase (acetylaldehyde, NAD), EC 1.2.1.5
   0.0649028 prot_Q6C2W9 [cytoplasm] + acetaldehyde [mitochondrion] + H2O [mitochondrion] + NAD [mitochondrion] => acetate [mitochondrion] + 2 H+ [mitochondrion] + NADH [mitochondrion]
   Genes: YALI0F04444g
   Evidence: PMID 15256563
   Note: Reaction included due to orthology with S. cerevisiae gene, added by getModelFromHomology

9. aldehyde dehydrogenase (acetylaldehyde, NADP), EC 1.2.1.5
   0.0616875 prot_Q6CD79 [cytoplasm] + acetaldehyde [mitochondrion] + H2O [mitochondrion] + NADP(+) [mitochondrion] => acetate [mitochondrion] + 2 H+ [mitochondrion] + NADPH [mitochondrion]
   Genes: YALI0C03025g
   Evidence: PMID 15256563
   Note: Reaction included due to orthology with S. cerevisiae gene, added by getModelFromHomology

10. aldehyde dehydrogenase (acetylaldehyde, NADP), EC 1.2.1.5
   0.0615799 prot_Q6C9V7 [cytoplasm] + acetaldehyde [mitochondrion] + H2O [mitochondrion] + NADP(+) [mitochondrion] => acetate [mitochondrion] + 2 H+ [mitochondrion] + NADPH [mitochondrion]
   Genes: YALI0D07942g
   Evidence: PMID 15256563
   Note: Reaction included due to orthology with S. cerevisiae gene, added by getModelFromHomology

11. aldehyde dehydrogenase (acetylaldehyde, NADP), EC 1.2.1.5
   0.0654201 prot_Q6C7J6 [cytoplasm] + acetaldehyde [mitochondrion] + H2O [mitochondrion] + NADP(+) [mitochondrion] => acetate [mitochondrion] + 2 H+ [mitochondrion] + NADPH [mitochondrion]
   Genes: YALI0E00264g
   Evidence: PMID 15256563
   Note: Reaction included due to orthology with S. cerevisiae gene, added by getModelFromHomology

12. aldehyde dehydrogenase (acetylaldehyde, NADP), EC 1.2.1.5
   0.0649028 prot_Q6C2W9 [cytoplasm] + acetaldehyde [mitochondrion] + H2O [mitochondrion] + NADP(+) [mitochondrion] => acetate [mitochondrion] + 2 H+ [mitochondrion] + NADPH [mitochondrion]
   Genes: YALI0F04444g
   Evidence: PMID 15256563
   Note: Reaction included due to orthology with S. cerevisiae gene, added by getModelFromHomology

13. aldehyde dehydrogenase (indole-3-acetaldehyde, NAD), EC 1.2.1.5
   0.751805 prot_Q6CD79 [cytoplasm] + H2O [mitochondrion] + indol-3-ylacetaldehyde [mitochondrion] + NAD [mitochondrion] => 2 H+ [mitochondrion] + indole-3-acetate [mitochondrion] + NADH [mitochondrion]
   Genes: YALI0C03025g
   Note: Reaction included due to orthology with S. cerevisiae gene, added by getModelFromHomology

14. aldehyde dehydrogenase (indole-3-acetaldehyde, NAD), EC 1.2.1.5
   2.02604 prot_Q6C9V7 [cytoplasm] + H2O [mitochondrion] + indol-3-ylacetaldehyde [mitochondrion] + NAD [mitochondrion] => 2 H+ [mitochondrion] + indole-3-acetate [mitochondrion] + NADH [mitochondrion]
   Genes: YALI0D07942g
   Note: Reaction included due to orthology with S. cerevisiae gene, added by getModelFromHomology

15. aldehyde dehydrogenase (indole-3-acetaldehyde, NAD), EC 1.2.1.5
   4.28236 prot_Q6C7J6 [cytoplasm] + H2O [mitochondrion] + indol-3-ylacetaldehyde [mitochondrion] + NAD [mitochondrion] => 2 H+ [mitochondrion] + indole-3-acetate [mitochondrion] + NADH [mitochondrion]
   Genes: YALI0E00264g
   Note: Reaction included due to orthology with S. cerevisiae gene, added by getModelFromHomology

16. aldehyde dehydrogenase (indole-3-acetaldehyde, NAD), EC 1.2.1.5
   1.52999 prot_Q6C2W9 [cytoplasm] + H2O [mitochondrion] + indol-3-ylacetaldehyde [mitochondrion] + NAD [mitochondrion] => 2 H+ [mitochondrion] + indole-3-acetate [mitochondrion] + NADH [mitochondrion]
   Genes: YALI0F04444g
   Note: Reaction included due to orthology with S. cerevisiae gene, added by getModelFromHomology

17. aldehyde dehydrogenase (indole-3-acetaldehyde, NADP), EC 1.2.1.5
   0.751805 prot_Q6CD79 [cytoplasm] + H2O [mitochondrion] + indol-3-ylacetaldehyde [mitochondrion] + NADP(+) [mitochondrion] => 2 H+ [mitochondrion] + indole-3-acetate [mitochondrion] + NADPH [mitochondrion]
   Genes: YALI0C03025g
   Evidence: PMID 9675847
   Note: Reaction included due to orthology with S. cerevisiae gene, added by getModelFromHomology

18. aldehyde dehydrogenase (indole-3-acetaldehyde, NADP), EC 1.2.1.5
   2.02604 prot_Q6C9V7 [cytoplasm] + H2O [mitochondrion] + indol-3-ylacetaldehyde [mitochondrion] + NADP(+) [mitochondrion] => 2 H+ [mitochondrion] + indole-3-acetate [mitochondrion] + NADPH [mitochondrion]
   Genes: YALI0D07942g
   Evidence: PMID 9675847
   Note: Reaction included due to orthology with S. cerevisiae gene, added by getModelFromHomology

19. aldehyde dehydrogenase (indole-3-acetaldehyde, NADP), EC 1.2.1.5
   4.28236 prot_Q6C7J6 [cytoplasm] + H2O [mitochondrion] + indol-3-ylacetaldehyde [mitochondrion] + NADP(+) [mitochondrion] => 2 H+ [mitochondrion] + indole-3-acetate [mitochondrion] + NADPH [mitochondrion]
   Genes: YALI0E00264g
   Evidence: PMID 9675847
   Note: Reaction included due to orthology with S. cerevisiae gene, added by getModelFromHomology

20. aldehyde dehydrogenase (indole-3-acetaldehyde, NADP), EC 1.2.1.5
   1.52999 prot_Q6C2W9 [cytoplasm] + H2O [mitochondrion] + indol-3-ylacetaldehyde [mitochondrion] + NADP(+) [mitochondrion] => 2 H+ [mitochondrion] + indole-3-acetate [mitochondrion] + NADPH [mitochondrion]
   Genes: YALI0F04444g
   Evidence: PMID 9675847
   Note: Reaction included due to orthology with S. cerevisiae gene, added by getModelFromHomology

21. Aminobutyraldehyde dehydrogenase, EC 1.2.1.5
   0.471204 prot_Q6CD79 [cytoplasm] + 4-aminobutanal [mitochondrion] + H2O [mitochondrion] + NAD [mitochondrion] => gamma-aminobutyrate [mitochondrion] + 2 H+ [mitochondrion] + NADH [mitochondrion]
   Genes: YALI0C03025g

22. Aminobutyraldehyde dehydrogenase, EC 1.2.1.5
   1.49805 prot_Q6C9V7 [cytoplasm] + 4-aminobutanal [mitochondrion] + H2O [mitochondrion] + NAD [mitochondrion] => gamma-aminobutyrate [mitochondrion] + 2 H+ [mitochondrion] + NADH [mitochondrion]
   Genes: YALI0D07942g

23. Aminobutyraldehyde dehydrogenase, EC 1.2.1.5
   4.99168 prot_Q6C7J6 [cytoplasm] + 4-aminobutanal [mitochondrion] + H2O [mitochondrion] + NAD [mitochondrion] => gamma-aminobutyrate [mitochondrion] + 2 H+ [mitochondrion] + NADH [mitochondrion]
   Genes: YALI0E00264g

24. Aminobutyraldehyde dehydrogenase, EC 1.2.1.5
   1.03007 prot_Q6C2W9 [cytoplasm] + 4-aminobutanal [mitochondrion] + H2O [mitochondrion] + NAD [mitochondrion] => gamma-aminobutyrate [mitochondrion] + 2 H+ [mitochondrion] + NADH [mitochondrion]
   Genes: YALI0F04444g

25. saccharopine dehydrogenase (NADP, L-glutamate forming), EC 1.5.1.10
   1.89852 prot_Q6C844 + H+ + L-allysine + L-glutamate + NADPH => H2O + L-saccharopine + NADP(+)  (cytoplasm)
   Genes: YALI0D22891g
   Evidence: PMID 3123231
   Note: Reaction included due to orthology and bidirectional BLAST with S. cerevisiae gene, added by getModelFromHomology

26. saccharopine dehydrogenase (NAD, L-lysine forming), EC 1.5.1.7
   0.157233 prot_P38997 + H2O + L-saccharopine + NAD => 2-oxoglutarate + H+ + L-lysine + NADH  (cytoplasm)
   Genes: YALI0B15444g
   Evidence: PMID 3928261
   Note: Reaction included due to orthology and bidirectional BLAST with S. cerevisiae gene, added by getModelFromHomology

27. aldehyde dehydrogenase (acetaldehyde, NADP), EC 1.2.1.4
   0.0616875 prot_Q6CD79 + acetaldehyde + H2O + NADP(+) => acetate + 2 H+ + NADPH  (cytoplasm)
   Genes: YALI0C03025g
   Evidence: PMID 15256563
   Note: Reaction included due to orthology with S. cerevisiae gene, added by getModelFromHomology

28. aldehyde dehydrogenase (acetaldehyde, NADP), EC 1.2.1.4
   0.0615799 prot_Q6C9V7 + acetaldehyde + H2O + NADP(+) => acetate + 2 H+ + NADPH  (cytoplasm)
   Genes: YALI0D07942g
   Evidence: PMID 15256563
   Note: Reaction included due to orthology with S. cerevisiae gene, added by getModelFromHomology

29. aldehyde dehydrogenase (acetaldehyde, NADP), EC 1.2.1.4
   0.0654201 prot_Q6C7J6 + acetaldehyde + H2O + NADP(+) => acetate + 2 H+ + NADPH  (cytoplasm)
   Genes: YALI0E00264g
   Evidence: PMID 15256563
   Note: Reaction included due to orthology with S. cerevisiae gene, added by getModelFromHomology

30. aldehyde dehydrogenase (acetaldehyde, NADP), EC 1.2.1.4
   0.0649028 prot_Q6C2W9 + acetaldehyde + H2O + NADP(+) => acetate + 2 H+ + NADPH  (cytoplasm)
   Genes: YALI0F04444g
   Evidence: PMID 15256563
   Note: Reaction included due to orthology with S. cerevisiae gene, added by getModelFromHomology

31. aldehyde dehydrogenase (indole-3-acetaldehyde, NADP), EC 1.2.1.4
   0.751805 prot_Q6CD79 + H2O + indol-3-ylacetaldehyde + NADP(+) => 2 H+ + indole-3-acetate + NADPH  (cytoplasm)
   Genes: YALI0C03025g
   Note: Reaction included due to orthology with S. cerevisiae gene, added by getModelFromHomology

32. aldehyde dehydrogenase (indole-3-acetaldehyde, NADP), EC 1.2.1.4
   2.02604 prot_Q6C9V7 + H2O + indol-3-ylacetaldehyde + NADP(+) => 2 H+ + indole-3-acetate + NADPH  (cytoplasm)
   Genes: YALI0D07942g
   Note: Reaction included due to orthology with S. cerevisiae gene, added by getModelFromHomology

33. aldehyde dehydrogenase (indole-3-acetaldehyde, NADP), EC 1.2.1.4
   4.28236 prot_Q6C7J6 + H2O + indol-3-ylacetaldehyde + NADP(+) => 2 H+ + indole-3-acetate + NADPH  (cytoplasm)
   Genes: YALI0E00264g
   Note: Reaction included due to orthology with S. cerevisiae gene, added by getModelFromHomology

34. aldehyde dehydrogenase (indole-3-acetaldehyde, NADP), EC 1.2.1.4
   1.52999 prot_Q6C2W9 + H2O + indol-3-ylacetaldehyde + NADP(+) => 2 H+ + indole-3-acetate + NADPH  (cytoplasm)
   Genes: YALI0F04444g
   Note: Reaction included due to orthology with S. cerevisiae gene, added by getModelFromHomology

35. succinate-semialdehyde dehydrogenase (NADP), EC 1.2.1.16
   0.674779 prot_Q6C0B4 + H2O + NADP(+) + succinic semialdehyde => 2 H+ + NADPH + succinate  (cytoplasm)
   Genes: YALI0F26191g
   Evidence: PMID 11031268
   Note: Reaction included due to bidirectional BLAST with S. cerevisiae gene, added by getModelFromHomology

36. 2-oxoadipate dehydrogenase, EC 1.3.8.6
   1.46846 prot_Q6C0L1 [cytoplasm] + 2-oxoadipic acid [mitochondrion] + coenzyme A [mitochondrion] + NAD [mitochondrion] => glutaryl-CoA [mitochondrion] + carbon dioxide [mitochondrion] + NADH [mitochondrion]
   Genes: YALI0F23749g
   Note: Manual curation from iYali4

37. glycine-cleavage complex (lipoamide), EC 1.2.4.2, 1.4.4.2, 1.8.1.4, 2.1.2.10, 2.3.1.61
   0.0656959 prot_Q6C340 [cytoplasm] + 0.0284289 prot_Q6C7J7 [cytoplasm] + 0.0792772 prot_Q6C8C6 [cytoplasm] + 0.162198 prot_Q6CHE0 [cytoplasm] + dihydrolipoamide [mitochondrion] + NAD [mitochondrion] => H+ [mitochondrion] + lipoamide [mitochondrion] + NADH [mitochondrion]
   Genes: YALI0E00242g and YALI0F02849g and YALI0D20768g and YALI0A09856g
   Note: Reaction included due to orthology and bidirectional BLAST with S. cerevisiae gene, added by getModelFromHomology, manual curated grRules

38. oxoglutarate dehydrogenase (lipoamide), EC 1.2.4.2, 1.8.1.4, 2.3.1.61
   0.169842 prot_Q6C3M8 [cytoplasm] + 0.0729137 prot_Q6C5L8 [cytoplasm] + 0.0792772 prot_Q6C8C6 [cytoplasm] + 2-oxoglutarate [mitochondrion] + H+ [mitochondrion] + lipoamide [mitochondrion] => carbon dioxide [mitochondrion] + S(8)-succinyldihydrolipoamide [mitochondrion]
   Genes: YALI0E16929g and YALI0D20768g and YALI0E33517g
   Evidence: PMID 10224250
   Note: Reaction included due to bidirectional BLAST with S. cerevisiae gene, added by getModelFromHomology

39. oxoglutarate dehydrogenase (dihydrolipoamide S-succinyltransferase), EC 1.2.4.2, 1.8.1.4, 2.3.1.61
   0.169842 prot_Q6C3M8 [cytoplasm] + 0.0729137 prot_Q6C5L8 [cytoplasm] + 0.0792772 prot_Q6C8C6 [cytoplasm] + coenzyme A [mitochondrion] + S(8)-succinyldihydrolipoamide [mitochondrion] => dihydrolipoamide [mitochondrion] + succinyl-CoA [mitochondrion]
   Genes: YALI0E16929g and YALI0D20768g and YALI0E33517g
   Evidence: PMID 2178788
   Note: Reaction included due to bidirectional BLAST with S. cerevisiae gene, added by getModelFromHomology

40. crotonyl-CoA hydratase, EC 4.2.1.17
   crotonoyl-CoA [mitochondrion] + 0.544196 prot_Q6CF43 [cytoplasm] + H2O [mitochondrion] => (S)-3-hydroxybutanoyl-CoA [mitochondrion]
   Genes: YALI0B10406g
   Note: Manual curation from iYali4

41. crotonyl-CoA hydratase (reversible), EC 4.2.1.17
   (S)-3-hydroxybutanoyl-CoA [mitochondrion] + 0.881552 prot_Q6CF43 [cytoplasm] => crotonoyl-CoA [mitochondrion] + H2O [mitochondrion]
   Genes: YALI0B10406g
   Note: Manual curation from iYali4

42. (S)-3-Hydroxybutanoyl-CoA oxidoreductase, EC 1.1.1.35
   (S)-3-hydroxybutanoyl-CoA [mitochondrion] + 3.41803 prot_Q6CCJ7 [cytoplasm] + NAD [mitochondrion] => acetoacetyl-CoA [mitochondrion] + H+ [mitochondrion] + NADH [mitochondrion]
   Genes: YALI0C08811g
   Note: Manual curation from iYali4

Subsystem: Lysine degradation